Hyphomicrobium-nitrativorans (paromita98/RECONSTRUCTION-OF-GENOME-SCALE-METABOLIC-MODEL): oleate biosynthesis IV (anaerobic)
Organism: Hyphomicrobium nitrativorans
57 reactions and 13 genes.

1. Dodecanoyl-[acyl-carrier protein]:malonyl-CoA C-acyltransferase(decarboxylating, oxoacyl- and enoyl-reducing) (rxn05324_c0), EC 1.3.1.9
   H+ + NADH + (2E)-Dodecenoyl-[acp] => NAD + Dodecanoyl-ACP  (cytosol)
   Genes: NC_022997_1_1718990_1718232 or NC_022997_1_199452_198685 or NC_022997_1_2238849_2237194

2. dodecanoyl-[acyl-carrier-protein]:malonyl-[acyl-carrier-protein] C-acyltransferase (decarboxylating) (rxn05345_c0), EC 2.3.1.179, 2.3.1.41
   H+ + Dodecanoyl-ACP + Malonyl-acyl-carrierprotein- => CO2 + 3-oxotetradecanoyl-acp + ACP  (cytosol)
   Genes: NC_022997_1_123013_123939 or NC_022997_1_1534510_1533278 or NC_022997_1_1538141_1536915 or NC_022997_1_200861_199635 or NC_022997_1_2238849_2237194 or NC_022997_1_2355438_2354185 or NC_022997_1_2397655_2396450 or NC_022997_1_3538040_3537075 or NC_022997_1_964286_963027

3. (3R)-3-Hydroxytetradecanoyl-[acyl-carrier-protein]:NADP+ oxidoreductase (rxn05342_c0), EC 1.1.1.100
   NADP + HMA <=> H+ + NADPH + 3-oxotetradecanoyl-acp  (cytosol)
   Genes: NC_022997_1_2238849_2237194 or NC_022997_1_2357019_2356279

4. (3R)-3-Hydroxybutanoyl-[acyl-carrier-protein] hydro-lyase (rxn05329_c0), EC 4.2.1.59, 4.2.1.58, 4.2.1.60, 4.2.1.61
   (R)-3-Hydroxybutanoyl-[acyl-carrier protein] => H2O + But-2-enoyl-[acyl-carrier protein]  (cytosol)
   Genes: NC_022997_1_201455_200946

5. Butyryl-[acyl-carrier protein]:malonyl-CoA C-acyltransferase(decarboxylating, oxoacyl- and enoyl-reducing) (rxn05322_c0), EC 1.3.1.9
   H+ + NADH + But-2-enoyl-[acyl-carrier protein] => NAD + Butyryl-ACP  (cytosol)
   Genes: NC_022997_1_1718990_1718232 or NC_022997_1_199452_198685 or NC_022997_1_2238849_2237194

6. butyryl-[acyl-carrier protein]:malonyl-[acyl-carrier-protein] C-acyltransferase (decarboxylating) (rxn05346_c0), EC 2.3.1.179, 2.3.1.41
   H+ + Butyryl-ACP + Malonyl-acyl-carrierprotein- => CO2 + 3-Oxohexanoyl-[acp] + ACP  (cytosol)
   Genes: NC_022997_1_123013_123939 or NC_022997_1_1534510_1533278 or NC_022997_1_1538141_1536915 or NC_022997_1_200861_199635 or NC_022997_1_2238849_2237194 or NC_022997_1_2355438_2354185 or NC_022997_1_2397655_2396450 or NC_022997_1_3538040_3537075 or NC_022997_1_964286_963027

7. (3R)-3-Hydroxyhexanoyl-[acyl-carrier-protein]:NADP+ oxidoreductase (rxn05337_c0), EC 1.1.1.100
   NADP + D-3-Hydroxyhexanoyl-[acp] <=> H+ + NADPH + 3-Oxohexanoyl-[acp]  (cytosol)
   Genes: NC_022997_1_2238849_2237194 or NC_022997_1_2357019_2356279

8. 3-hydroxyacyl-[acyl-carrier-protein] dehydratase (n-C4:0) (rxn07981_c0), EC 4.2.1.59, 4.2.1.58, 4.2.1.60, 4.2.1.61
   (R)-3-Hydroxyacyl-[acyl-carrier protein] <=> H2O + But-2-enoyl-[acyl-carrier protein]  (cytosol)
   Genes: NC_022997_1_201455_200946

9. (3R)-3-Hydroxybutanoyl-[acyl-carrier-protein] hydro-lyase (rxn05330_c0), EC 4.2.1.59, 4.2.1.58, 4.2.1.60, 4.2.1.61
   D-3-Hydroxyhexanoyl-[acp] <=> H2O + (2E)-Hexenoyl-[acp]  (cytosol)
   Genes: NC_022997_1_201455_200946 or NC_022997_1_2238849_2237194

10. Hexanoyl-[acyl-carrier protein]:malonyl-CoA C-acyltransferase(decarboxylating, oxoacyl- and enoyl-reducing) (rxn05326_c0), EC 1.3.1.9
   H+ + NADH + (2E)-Hexenoyl-[acp] => NAD + Hexanoyl-ACP  (cytosol)
   Genes: NC_022997_1_1718990_1718232 or NC_022997_1_199452_198685 or NC_022997_1_2238849_2237194

11. hexanoyl-[acyl-carrier protein]:malonyl-[acyl-carrier-protein] C-acyltransferase (decarboxylating) (rxn05350_c0), EC 2.3.1.179, 2.3.1.41
   H+ + Hexanoyl-ACP + Malonyl-acyl-carrierprotein- => CO2 + 3-oxooctanoyl-acp + ACP  (cytosol)
   Genes: NC_022997_1_123013_123939 or NC_022997_1_1534510_1533278 or NC_022997_1_1538141_1536915 or NC_022997_1_200861_199635 or NC_022997_1_2238849_2237194 or NC_022997_1_2355438_2354185 or NC_022997_1_2397655_2396450 or NC_022997_1_3538040_3537075 or NC_022997_1_964286_963027

12. (3R)-3-Hydroxyoctanoyl-[acyl-carrier-protein]:NADP+ oxidoreductase (rxn05341_c0), EC 1.1.1.100
   NADP + (R)-3-Hydroxyoctanoyl-[acyl-carrier protein] <=> H+ + NADPH + 3-oxooctanoyl-acp  (cytosol)
   Genes: NC_022997_1_2238849_2237194 or NC_022997_1_2357019_2356279

13. (3R)-3-Hydroxypalmitoyl-[acyl-carrier-protein] hydro-lyase (rxn05332_c0), EC 4.2.1.59, 4.2.1.58, 4.2.1.60, 4.2.1.61
   R-3-hydroxypalmitoyl-acyl-carrierprotein- <=> H2O + (2E)-Hexadecenoyl-[acp]  (cytosol)
   Genes: NC_022997_1_201455_200946 or NC_022997_1_2238849_2237194

14. Hexadecanoyl-[acyl-carrier protein]:malonyl-CoA C-acyltransferase(decarboxylating, oxoacyl- and enoyl-reducing) (rxn05328_c0), EC 1.3.1.9
   H+ + NADH + (2E)-Hexadecenoyl-[acp] => NAD + hexadecanoyl-acp  (cytosol)
   Genes: NC_022997_1_1718990_1718232 or NC_022997_1_199452_198685 or NC_022997_1_2238849_2237194

15. trans hexadecenoyl-[acp] reductase (rxn08392_c0), EC 1.3.1.9
   H+ + NADH + (2E)-Hexadecenoyl-[acp] => NAD + Palmitoyl-ACP  (cytosol)
   Genes: NC_022997_1_1718990_1718232 or NC_022997_1_199452_198685

16. 3-oxoacyl-[acyl-carrier-protein] synthase (n-C18:0) (rxn08001_c0), EC 2.3.1.179, 2.3.1.41
   H+ + Malonyl-acyl-carrierprotein- + Palmitoyl-ACP => CO2 + ACP + 3-Oxooctadecanoyl-[acyl-carrier protein]  (cytosol)
   Genes: NC_022997_1_1534510_1533278 or NC_022997_1_1538141_1536915 or NC_022997_1_200861_199635 or NC_022997_1_2355438_2354185 or NC_022997_1_2397655_2396450 or NC_022997_1_964286_963027

17. 3-oxoacyl-[acyl-carrier-protein] reductase (n-C18:0) (rxn07992_c0), EC 1.1.1.100
   H+ + NADPH + 3-Oxooctadecanoyl-[acyl-carrier protein] <=> NADP + R-3-Hydroxyoctadecanoyl-acyl-carrierprotein-  (cytosol)
   Genes: NC_022997_1_2357019_2356279

18. 3-hydroxyacyl-[acyl-carrier-protein] dehydratase (n-C18:0) (rxn07979_c0), EC 4.2.1.59, 4.2.1.58, 4.2.1.60, 4.2.1.61
   R-3-Hydroxyoctadecanoyl-acyl-carrierprotein- => H2O + trans-octadec-2-enoyl-[acyl-carrier protein]  (cytosol)
   Genes: NC_022997_1_201455_200946

19. (3R)-3-Hydroxybutanoyl-[acyl-carrier-protein] hydro-lyase (rxn05334_c0), EC 4.2.1.59, 4.2.1.58, 4.2.1.60, 4.2.1.61
   (R)-3-Hydroxyoctanoyl-[acyl-carrier protein] => H2O + (2E)-Octenoyl-[acp]  (cytosol)
   Genes: NC_022997_1_201455_200946 or NC_022997_1_2238849_2237194

20. Octanoyl-[acyl-carrier protein]:malonyl-CoA C-acyltransferase(decarboxylating, oxoacyl- and enoyl-reducing) (rxn05325_c0), EC 1.3.1.9
   H+ + NADH + (2E)-Octenoyl-[acp] => NAD + Octanoyl-ACP  (cytosol)
   Genes: NC_022997_1_1718990_1718232 or NC_022997_1_199452_198685 or NC_022997_1_2238849_2237194

21. Octanoyl-[acyl-carrier protein]:malonyl-[acyl-carrier-protein] C-acyltransferase (decarboxylating) (rxn05343_c0), EC 2.3.1.179, 2.3.1.41
   H+ + Octanoyl-ACP + Malonyl-acyl-carrierprotein- => CO2 + 3-oxodecanoyl-acp + ACP  (cytosol)
   Genes: NC_022997_1_123013_123939 or NC_022997_1_1534510_1533278 or NC_022997_1_1538141_1536915 or NC_022997_1_200861_199635 or NC_022997_1_2238849_2237194 or NC_022997_1_2355438_2354185 or NC_022997_1_2397655_2396450 or NC_022997_1_3538040_3537075 or NC_022997_1_964286_963027

22. (3R)-3-Hydroxydecanoyl-[acyl-carrier-protein]:NADP+ oxidoreductase (rxn05338_c0), EC 1.1.1.100
   H+ + NADPH + 3-oxodecanoyl-acp => NADP + (R)-3-Hydroxydecanoyl-[acyl-carrier protein]  (cytosol)
   Genes: NC_022997_1_2238849_2237194 or NC_022997_1_2357019_2356279

23. (3R)-3-Hydroxybutanoyl-[acyl-carrier-protein] hydro-lyase (rxn05333_c0), EC 4.2.1.59, 4.2.1.58, 4.2.1.60, 4.2.1.61
   (R)-3-Hydroxydecanoyl-[acyl-carrier protein] <=> H2O + (2E)-Decenoyl-[acp]  (cytosol)
   Genes: NC_022997_1_201455_200946 or NC_022997_1_2238849_2237194

24. Decanoyl-[acyl-carrier protein]:malonyl-CoA C-acyltransferase(decarboxylating, oxoacyl- and enoyl-reducing) (rxn05327_c0), EC 1.3.1.9
   H+ + NADH + (2E)-Decenoyl-[acp] => NAD + Decanoyl-ACP  (cytosol)
   Genes: NC_022997_1_1718990_1718232 or NC_022997_1_199452_198685 or NC_022997_1_2238849_2237194

25. Decanoyl-[acyl-carrier protein]:malonyl-[acyl-carrier-protein] C-acyltransferase (decarboxylating) (rxn05348_c0), EC 2.3.1.179, 2.3.1.41
   H+ + Decanoyl-ACP + Malonyl-acyl-carrierprotein- => CO2 + 3-oxododecanoyl-acp + ACP  (cytosol)
   Genes: NC_022997_1_123013_123939 or NC_022997_1_1534510_1533278 or NC_022997_1_1538141_1536915 or NC_022997_1_200861_199635 or NC_022997_1_2238849_2237194 or NC_022997_1_2355438_2354185 or NC_022997_1_2397655_2396450 or NC_022997_1_3538040_3537075 or NC_022997_1_964286_963027

26. (3R)-3-Hydroxydodecanoyl-[acyl-carrier-protein]:NADP+ oxidoreductase (rxn05340_c0), EC 1.1.1.100
   NADP + D-3-Hydroxydodecanoyl-[acp] <=> H+ + NADPH + 3-oxododecanoyl-acp  (cytosol)
   Genes: NC_022997_1_2238849_2237194 or NC_022997_1_2357019_2356279

27. (3R)-3-Hydroxypalmitoyl-[acyl-carrier-protein] hydro-lyase (rxn05335_c0), EC 4.2.1.59, 4.2.1.58, 4.2.1.60, 4.2.1.61
   HMA <=> H2O + (2E)-Tetradecenoyl-[acp]  (cytosol)
   Genes: NC_022997_1_201455_200946 or NC_022997_1_2238849_2237194

28. Tetradecanoyl-[acyl-carrier protein]:malonyl-CoA C-acyltransferase(decarboxylating, oxoacyl- and enoyl-reducing) (rxn05323_c0), EC 1.3.1.9
   H+ + NADH + (2E)-Tetradecenoyl-[acp] => NAD + Myristoyl-ACP  (cytosol)
   Genes: NC_022997_1_1718990_1718232 or NC_022997_1_199452_198685 or NC_022997_1_2238849_2237194

29. Tetradecanoyl-[acyl-carrier protein]:malonyl-[acyl-carrier-protein] C-acyltransferase (decarboxylating) (rxn05344_c0), EC 2.3.1.179, 2.3.1.41
   H+ + Myristoyl-ACP + Malonyl-acyl-carrierprotein- => CO2 + 3-oxohexadecanoyl-acp + ACP  (cytosol)
   Genes: NC_022997_1_123013_123939 or NC_022997_1_1534510_1533278 or NC_022997_1_1538141_1536915 or NC_022997_1_200861_199635 or NC_022997_1_2238849_2237194 or NC_022997_1_2355438_2354185 or NC_022997_1_2397655_2396450 or NC_022997_1_3538040_3537075 or NC_022997_1_964286_963027

30. (3R)-3-Hydroxypalmitoyl-[acyl-carrier-protein]:NADP+ oxidoreductase (rxn05336_c0), EC 1.1.1.100
   NADP + R-3-hydroxypalmitoyl-acyl-carrierprotein- <=> H+ + NADPH + 3-oxohexadecanoyl-acp  (cytosol)
   Genes: NC_022997_1_2238849_2237194 or NC_022997_1_2357019_2356279

31. (3R)-3-Hydroxybutanoyl-[acyl-carrier protein]:NADP+ oxidoreductase (rxn05339_c0), EC 1.1.1.100
   NADP + (R)-3-Hydroxybutanoyl-[acyl-carrier protein] <=> H+ + NADPH + Acetoacetyl-ACP  (cytosol)
   Genes: NC_022997_1_2238849_2237194 or NC_022997_1_2357019_2356279

32. acyl-[acyl-carrier-protein]:NAD+ oxidoreductase (rxn05994_c0), EC 1.3.1.9
   H+ + NADH + trans-2,3-Dehydroacyl-[acyl-carrier protein] => NAD + Acyl-[acyl-carrier protein]  (cytosol)
   Genes: NC_022997_1_1718990_1718232 or NC_022997_1_199452_198685

33. (3R)-3-Hydroxypalmitoyl-[acyl-carrier protein] hydro-lyase (rxn06698_c0), EC 4.2.1.59, 4.2.1.58, 4.2.1.60, 4.2.1.61
   R-3-hydroxypalmitoyl-acyl-carrierprotein- <=> H2O + 2-Hexadecenoyl-[acyl-carrier protein]  (cytosol)
   Genes: NC_022997_1_201455_200946

34. rxn07579 (rxn07579_c0), EC 1.3.1.9
   H+ + NADH + (2E)-Octadecenoyl-[acp] => NAD + Stearoyl-[acyl-carrier protein]  (cytosol)
   Genes: NC_022997_1_1718990_1718232 or NC_022997_1_199452_198685

35. 3-oxoacyl-[acyl-carrier-protein] synthase (n-C12:1) (rxn07997_c0), EC 2.3.1.179, 2.3.1.41
   H+ + Malonyl-acyl-carrierprotein- + cis-dec-3-enoyl-[acyl-carrier protein] => CO2 + ACP + 3-oxo-cis-dodec-5-enoyl-[acyl-carrier protein]  (cytosol)
   Genes: NC_022997_1_1534510_1533278 or NC_022997_1_1538141_1536915 or NC_022997_1_200861_199635 or NC_022997_1_2355438_2354185 or NC_022997_1_2397655_2396450 or NC_022997_1_964286_963027

36. 3-oxoacyl-[acyl-carrier-protein] reductase (n-C12:1) (rxn07987_c0), EC 1.1.1.100
   H+ + NADPH + 3-oxo-cis-dodec-5-enoyl-[acyl-carrier protein] <=> NADP + (R)-3-hydroxy-cis-dodec-5-enoyl-[acyl-carrier protein]  (cytosol)
   Genes: NC_022997_1_2357019_2356279

37. 3-hydroxyacyl-[acyl-carrier-protein] dehydratase (n-C12:1) (rxn07976_c0), EC 4.2.1.59, 4.2.1.58, 4.2.1.60, 4.2.1.61
   (R)-3-hydroxy-cis-dodec-5-enoyl-[acyl-carrier protein] => H2O + trans-3-cis-5-dodecenoyl-[acyl-carrier protein]  (cytosol)
   Genes: NC_022997_1_201455_200946

38. enoyl-[acyl-carrier-protein] reductase (NADH) (n-C12:1) (rxn08386_c0), EC 1.3.1.9
   H+ + NADH + trans-3-cis-5-dodecenoyl-[acyl-carrier protein] <=> NAD + cis-dodec-5-enoyl-[acyl-carrier protein]  (cytosol)
   Genes: NC_022997_1_1718990_1718232 or NC_022997_1_199452_198685

39. 3-oxoacyl-[acyl-carrier-protein] synthase (n-C14:1) (rxn07998_c0), EC 2.3.1.179, 2.3.1.41
   H+ + Malonyl-acyl-carrierprotein- + cis-dodec-5-enoyl-[acyl-carrier protein] => CO2 + ACP + 3-oxo-cis-myristol-7-eoyl-[acyl-carrier protein]  (cytosol)
   Genes: NC_022997_1_1534510_1533278 or NC_022997_1_1538141_1536915 or NC_022997_1_200861_199635 or NC_022997_1_2355438_2354185 or NC_022997_1_2397655_2396450 or NC_022997_1_964286_963027

40. 3-oxoacyl-[acyl-carrier-protein] reductase (n-C14:1) (rxn07989_c0), EC 1.1.1.100
   H+ + NADPH + 3-oxo-cis-myristol-7-eoyl-[acyl-carrier protein] <=> NADP + (R)-3-hydroxy-cis-myristol-7-eoyl-[acyl-carrier protein]  (cytosol)
   Genes: NC_022997_1_2357019_2356279

41. 3-hydroxyacyl-[acyl-carrier-protein] dehydratase (n-C14:1) (rxn07977_c0), EC 4.2.1.59, 4.2.1.58, 4.2.1.60, 4.2.1.61
   (R)-3-hydroxy-cis-myristol-7-eoyl-[acyl-carrier protein] => H2O + trans-3-cis-7-myristoleoyl-[acyl-carrier protein]  (cytosol)
   Genes: NC_022997_1_201455_200946

42. enoyl-[acyl-carrier-protein] reductase (NADH) (n-C14:1) (rxn08390_c0), EC 1.3.1.9
   H+ + NADH + trans-3-cis-7-myristoleoyl-[acyl-carrier protein] <=> NAD + Tetradecenoyl-ACP  (cytosol)
   Genes: NC_022997_1_1718990_1718232 or NC_022997_1_199452_198685

43. 3-oxoacyl-[acyl-carrier-protein] synthase (n-C16:1) (rxn08000_c0), EC 2.3.1.179, 2.3.1.41
   H+ + Malonyl-acyl-carrierprotein- + Tetradecenoyl-ACP => CO2 + ACP + 3-oxo-cis-palm-9-eoyl-[acyl-carrier protein]  (cytosol)
   Genes: NC_022997_1_1534510_1533278 or NC_022997_1_1538141_1536915 or NC_022997_1_200861_199635 or NC_022997_1_2355438_2354185 or NC_022997_1_2397655_2396450 or NC_022997_1_964286_963027

44. 3-oxoacyl-[acyl-carrier-protein] reductase (n-C16:1) (rxn07991_c0), EC 1.1.1.100
   H+ + NADPH + 3-oxo-cis-palm-9-eoyl-[acyl-carrier protein] <=> NADP + (R)-3-hydroxy-cis-palm-9-eoyl-[acyl-carrier protein]  (cytosol)
   Genes: NC_022997_1_2357019_2356279

45. 3-hydroxyacyl-[acyl-carrier-protein] dehydratase (n-C16:1) (rxn07978_c0), EC 4.2.1.59, 4.2.1.58, 4.2.1.60, 4.2.1.61
   (R)-3-hydroxy-cis-palm-9-eoyl-[acyl-carrier protein] => H2O + trans-3-cis-9-palmitoleoyl-[acyl-carrier protein]  (cytosol)
   Genes: NC_022997_1_201455_200946

46. enoyl-[acyl-carrier-protein] reductase (NADH) (n-C16:1) (rxn08394_c0), EC 1.3.1.9
   H+ + NADH + trans-3-cis-9-palmitoleoyl-[acyl-carrier protein] <=> NAD + Hexadecenoyl-ACP  (cytosol)
   Genes: NC_022997_1_1718990_1718232 or NC_022997_1_199452_198685

47. 3-oxoacyl-[acyl-carrier-protein] synthase (n-C18:1) (rxn08002_c0), EC 2.3.1.179, 2.3.1.41
   H+ + Malonyl-acyl-carrierprotein- + Hexadecenoyl-ACP => CO2 + ACP + 3-oxo-cis-vacc-11-enoyl-[acyl-carrier protein]  (cytosol)
   Genes: NC_022997_1_1534510_1533278 or NC_022997_1_1538141_1536915 or NC_022997_1_200861_199635 or NC_022997_1_2355438_2354185 or NC_022997_1_2397655_2396450 or NC_022997_1_964286_963027

48. 3-oxoacyl-[acyl-carrier-protein] reductase (n-C18:1) (rxn07993_c0), EC 1.1.1.100
   H+ + NADPH + 3-oxo-cis-vacc-11-enoyl-[acyl-carrier protein] <=> NADP + (R)-3-hydroxy-cis-vacc-11-enoyl-[acyl-carrier protein]  (cytosol)
   Genes: NC_022997_1_2357019_2356279

49. 3-hydroxyacyl-[acyl-carrier-protein] dehydratase (n-C18:1) (rxn07980_c0), EC 4.2.1.59, 4.2.1.58, 4.2.1.60, 4.2.1.61
   (R)-3-hydroxy-cis-vacc-11-enoyl-[acyl-carrier protein] => H2O + trans-3-cis-11-vacceoyl-[acyl-carrier protein]  (cytosol)
   Genes: NC_022997_1_201455_200946

50. enoyl-[acyl-carrier-protein] reductase (NADH) (n-C18:1) (rxn08398_c0), EC 1.3.1.9
   H+ + NADH + trans-3-cis-11-vacceoyl-[acyl-carrier protein] <=> NAD + Octadecenoyl-ACP  (cytosol)
   Genes: NC_022997_1_1718990_1718232 or NC_022997_1_199452_198685

51. b-ketoacyl synthetase (Iso-C14:0) (rxn13667_c0), EC 2.3.1.179, 2.3.1.41
   12 H+ + 8 NADPH + 4 Malonyl-acyl-carrierprotein- + Iso-C6:0 ACP => 4 CO2 + 4 H2O + 8 NADP + 4 ACP + Iso-C14:0 ACP  (cytosol)
   Genes: NC_022997_1_1534510_1533278 or NC_022997_1_1538141_1536915 or NC_022997_1_200861_199635 or NC_022997_1_2355438_2354185 or NC_022997_1_2397655_2396450 or NC_022997_1_964286_963027

52. b-ketoacyl synthetase (Iso-C15:0) (rxn13668_c0), EC 2.3.1.179, 2.3.1.41
   12 H+ + 8 NADPH + 4 Malonyl-acyl-carrierprotein- + Iso-C7:0 ACP => 4 CO2 + 4 H2O + 8 NADP + 4 ACP + iso-C15:0 ACP  (cytosol)
   Genes: NC_022997_1_1534510_1533278 or NC_022997_1_1538141_1536915 or NC_022997_1_200861_199635 or NC_022997_1_2355438_2354185 or NC_022997_1_2397655_2396450 or NC_022997_1_964286_963027

53. b-ketoacyl synthetase (C15:0) (rxn13669_c0), EC 2.3.1.179, 2.3.1.41
   15 H+ + 10 NADPH + 5 Malonyl-acyl-carrierprotein- + Fatty Acid (n-C5:0 ACP) => 5 CO2 + 5 H2O + 10 NADP + 5 ACP + pentadecanoyl-ACP (n-C15:0ACP)  (cytosol)
   Genes: NC_022997_1_1534510_1533278 or NC_022997_1_1538141_1536915 or NC_022997_1_200861_199635 or NC_022997_1_2355438_2354185 or NC_022997_1_2397655_2396450 or NC_022997_1_964286_963027

54. b-ketoacyl synthetase (Iso-C16:0) (rxn13671_c0), EC 2.3.1.179, 2.3.1.41
   15 H+ + 10 NADPH + 5 Malonyl-acyl-carrierprotein- + Iso-C6:0 ACP => 5 CO2 + 5 H2O + 10 NADP + 5 ACP + Iso-C16:0 ACP  (cytosol)
   Genes: NC_022997_1_1534510_1533278 or NC_022997_1_1538141_1536915 or NC_022997_1_200861_199635 or NC_022997_1_2355438_2354185 or NC_022997_1_2397655_2396450 or NC_022997_1_964286_963027

55. b-ketoacyl synthetase (C17:0) (rxn13673_c0), EC 2.3.1.179, 2.3.1.41
   18 H+ + 12 NADPH + 6 Malonyl-acyl-carrierprotein- + Fatty Acid (n-C5:0 ACP) => 6 CO2 + 6 H2O + 12 NADP + 6 ACP + heptadecanoyl-ACP (n-C17:0ACP)  (cytosol)
   Genes: NC_022997_1_1534510_1533278 or NC_022997_1_1538141_1536915 or NC_022997_1_200861_199635 or NC_022997_1_2355438_2354185 or NC_022997_1_2397655_2396450 or NC_022997_1_964286_963027

56. MALONYL-ACPDECARBOX-RXN (rxn27984_c0), EC 2.3.1.179, 2.3.1.41
   H+ + Malonyl-acyl-carrierprotein- => CO2 + Acetyl-ACP  (cytosol)
   Genes: NC_022997_1_1534510_1533278 or NC_022997_1_1538141_1536915 or NC_022997_1_200861_199635 or NC_022997_1_2355438_2354185 or NC_022997_1_2397655_2396450 or NC_022997_1_964286_963027

57. Acyl-[acyl-carrier-protein]:malonyl-[acyl-carrier-protein] C-acyltransferase (decarboxylating) (rxn05347_c0), EC 2.3.1.179, 2.3.1.41
   H+ + Malonyl-acyl-carrierprotein- + Acetyl-ACP => CO2 + Acetoacetyl-ACP + ACP  (cytosol)
   Genes: NC_022997_1_123013_123939 or NC_022997_1_1534510_1533278 or NC_022997_1_1538141_1536915 or NC_022997_1_200861_199635 or NC_022997_1_2238849_2237194 or NC_022997_1_2355438_2354185 or NC_022997_1_2397655_2396450 or NC_022997_1_3538040_3537075 or NC_022997_1_964286_963027

Genes: NC_022997_1_1718990_1718232, NC_022997_1_199452_198685, NC_022997_1_2238849_2237194, NC_022997_1_201455_200946, NC_022997_1_2357019_2356279, NC_022997_1_123013_123939, NC_022997_1_1534510_1533278, NC_022997_1_1538141_1536915, NC_022997_1_200861_199635, NC_022997_1_2355438_2354185, NC_022997_1_2397655_2396450, NC_022997_1_3538040_3537075, NC_022997_1_964286_963027